Streptomycin biosynthesis in Merdimonas faecis
Subsystem of 1653435.3 (emmamglass/ProbioticsAndWomensHealth), a genome-scale metabolic model of Merdimonas faecis. It holds 6 reactions and 14 genes.
The model file names no subsystems; reactions are grouped by the subsystem or pathway that their identifiers have in BiGG, VMH, KEGG or MetaCyc, so a group may be only a fragment of its pathway.
The model names genes by KEGG entries, such as cth:Cthe_0390. These are probably homologs, not this organism's own genes.

1. Hexokinase, EC 2.7.1.1, 2.7.1.2
   D-Glucose + ATP <=> D-glucose-6-phosphate + ADP + H+  (cytosol)
   Genes: cth:Cthe_0390 or aqt:FN924_15425 or buo:BRPE64_ACDS08150 or phs:C2L64_03465 or jas:FJQ89_01375 or cdy:F3K33_24150 or csci:HDCHBGLK_00049

2. Myo-Inositol-1(Or 4)-Monophosphatase, EC 3.1.3.25
   H2O + Inositol 3-phosphate => Phosphate + L-Inositol  (cytosol)
   Genes: eat:EAT1b_2794 or nae:BHE16_04700

3. Dttp:Alpha-D-Glucose-1-Phosphate Thymidylyltransferase, EC 2.7.7.24
   TTP + Glucose-1-phosphate <=> dTDPglucose + PPi  (cytosol)
   Genes: rob:CK5_33660

4. Dtdp-Glucose 4,6-Dehydratase, EC 4.2.1.46
   dTDPglucose => H2O + dTDP-4-oxo-6-deoxy-D-glucose  (cytosol)
   Genes: rgn:RGna_17560

5. dTDP-4-dehydro-6-deoxy-D-glucose 3,5-epimerase, EC 5.1.3.13
   dTDP-4-oxo-6-deoxy-D-glucose <=> dTDP-4-oxo-L-rhamnose  (cytosol)
   Genes: rgn:RGna_17570

6. Dtdp-4-Dehydrorhamnose Reductase, EC 1.1.1.133
   dTDP-4-oxo-L-rhamnose + NADPH + H+ <=> dTDP-rhamnose + NADP  (cytosol)
   Genes: rim:ROI_04410 or clt:CM240_2042